Folate transport and metabolism - Listeria ivanovii subsp. londoniensis WSLC 30167
KEGG pathway lia04981
Organism: Listeria ivanovii subsp. londoniensis WSLC 30167 (Prokaryotes > Bacteria > Bacilli > Listeria)
Genes are placed on KEGG's reference pathway by orthology. The organism may not use every step.
Class: Organismal Systems > Digestive system

Genes
  JL58_06945: 5-formyltetrahydrofolate cyclo-ligase [K01934; EC 6.3.3.2]
  JL58_09975: dihydrofolate reductase [K00287; EC 1.5.1.3]
  JL58_13110: serine hydroxymethyltransferase [K00600; EC 2.1.2.1]
  JL58_09980: thymidylate synthase [K00560; EC 2.1.1.45]
